Cardiolipin Biosynthesis CL(14:0/i-14:0/21:0/a-21:0) (PW204773)

Organism: Homo sapiens
Category: Metabolic

Summary
Cardiolipin (CL) is an important component of the inner mitochondrial membrane where it constitutes about 20% of the total lipid composition. It is essential for the optimal function of numerous enzymes that are involved in mitochondrial energy metabolism (Wikipedia). Cardiolipin biosynthesis occurs mainly in the mitochondria, but there also exists an alternative synthesis route for CDP-diacylglycerol that takes place in the endoplasmic reticulum. This second route may supplement this pathway. All membrane-localized enzymes are coloured dark green in the image. First, dihydroxyacetone phosphate (or glycerone phosphate) from glycolysis is used by the cytosolic enzyme glycerol-3-phosphate dehydrogenase [NAD(+)] to synthesize sn-glycerol 3-phosphate. Second, the mitochondrial outer membrane enzyme glycerol-3-phosphate acyltransferase esterifies an acyl-group to the sn-1 position of sn-glycerol 3-phosphate to form 1-acyl-sn-glycerol 3-phosphate (lysophosphatidic acid or LPA). Third, the enzyme 1-acyl-sn-glycerol-3-phosphate acyltransferase converts LPA into phosphatidic acid (PA or 1,2-diacyl-sn-glycerol 3-phosphate) by esterifying an acyl-group to the sn-2 position of the glycerol backbone. PA is then transferred to the inner mitochondrial membrane to continue cardiolipin synthesis. Fourth, magnesium-dependent phosphatidate cytidylyltransferase catalyzes the conversion of PA into CDP-diacylglycerol. Fifth, CDP-diacylglycerol--glycerol-3-phosphate 3-phosphatidyltransferase synthesizes phosphatidylglycerophosphate (PGP). Sixth, phosphatidylglycerophosphatase and protein-tyrosine phosphatase dephosphorylates PGP to form phosphatidylglycerol (PG). Last, cardiolipin synthase catalyzes the synthesis of cardiolipin by transferring a phosphatidyl group from a second CDP-diacylglycerol to PG. It requires a divalent metal cation cofactor.

References
PMID 16678169, PMID 21173190, PMID 22409430, PMID 16460752